Polyketide sugar unit biosynthesis in an organism or community that the file does not name
Subsystem of model_synecho (BioSystemsUM/biomeneco), a genome-scale metabolic model of an organism or community that the file does not name. It holds 5 reactions and 7 genes.

1. dTDP-L-rhamnose + NADP+ <=> dTDP-4-dehydro-beta-L-rhamnose + NADPH + H+ (R02777__cytop), EC 1.1.1.133
   NADP+ + dTDP-L-rhamnose <=> dTDP-4-dehydro-beta-L-rhamnose + NADPH + H+  (cytoplasmic)
   Genes: WP_014407064.1

2. dTDP-4-oxo-6-deoxy-D-glucose <=> dTDP-4-dehydro-beta-L-rhamnose (R06514__cytop), EC 5.1.3.13
   dTDP-4-oxo-6-deoxy-D-glucose <=> dTDP-4-dehydro-beta-L-rhamnose  (cytoplasmic)
   Genes: WP_010873214.1 or WP_010871533.1

3. dTDP-3-amino-3,4,6-trideoxy-D-glucose + 2 S-Adenosyl-L-methionine => dTDP-D-desosamine + 2 S-Adenosyl-L-homocysteine (R06427__cytop), EC 2.1.1.234
   2 S-Adenosyl-L-methionine + dTDP-3-amino-3,4,6-trideoxy-D-glucose => dTDP-D-desosamine + 2 S-Adenosyl-L-homocysteine + H+  (cytoplasmic)
   Genes: WP_223211329.1

4. dTTP + D-Glucose 1-phosphate <=> Diphosphate + dTDP-glucose (R02328__cytop), EC 2.7.7.24
   dTTP + D-Glucose 1-phosphate + H+ <=> Diphosphate + dTDP-glucose  (cytoplasmic)
   Genes: WP_014407137.1

5. dTDP-glucose => dTDP-4-oxo-6-deoxy-D-glucose + H2O (R06513__cytop), EC 4.2.1.46
   dTDP-glucose => dTDP-4-oxo-6-deoxy-D-glucose + H2O  (cytoplasmic)
   Genes: WP_010873746.1 or WP_010871541.1